One subsystem of Path2Models BMID000000142165, a genome-scale metabolic model of Chlamydia trachomatis IU888: 5 reactions and 2 genes.
The model assigns no subsystems; reactions are grouped by the KEGG pathway of their KEGG reaction, so a group may be only a fragment of its pathway. Arrows are two-way because the pipeline did not curate directions.

1. 3'-Phospho-5'-adenylyl sulfate 3'-phosphohydrolase, EC 3.1.3.7
   H2O + 3'-phosphoadenosine-5'-phosphosulfate <=> adenosine 5'-phosphosulfate + phosphate  (intracellular)
   Genes: BN442_7841
   KEGG R00508

2. ATP:adenylylsulfate 3'-phosphotransferase, EC 2.7.1.25
   H(+) + 3'-phosphoadenosine-5'-phosphosulfate + ADP <=> adenosine 5'-phosphosulfate + ATP  (intracellular)
   Genes: BN442_7841
   KEGG R00509

3. hydrogen-sulfide:NADP+ oxidoreductase, EC 1.8.1.2, 1.8.2.2
   3 H2O + 3 NADP(+) + hydrogen sulfide <=> 3 H(+) + 3 NADPH + HSO(3)(-)  (intracellular)
   Genes: BN442_4411
   KEGG R00858

4. Hydrogen-sulfide:ferredoxin oxidoreductase, EC 1.8.7.1
   8 H(+) + 3 reduced ferredoxin + HSO(3)(-) <=> 3 oxidized ferredoxin + 3 H2O + hydrogen sulfide  (intracellular)
   Genes: BN442_4411
   KEGG R00859

5. hydrogen-sulfide:acceptor oxidoreductase, EC 1.8.99.1
   3 H2O + hydrogen sulfide + an oxidized electron acceptor <=> 6 H(+) + AH2 + HSO(3)(-)  (intracellular)
   Genes: BN442_4411
   KEGG R00861

Subsystem: Sulfur metabolism